AGORA2 Bacillus atrophaeus 1013 1: genome-scale metabolic model of Bacillus atrophaeus 1013 1 (version 2.01)
AGORA2 reconstructs the metabolism of human-associated microbes: drafts from KBase/ModelSEED refined with the DEMETER pipeline (Heinken et al. 2023, PMID 36658342).

The model has 1958 reactions, 1782 metabolites and 1613 genes. Metabolites by compartment: cytosol 1602, extracellular space 180.

Subsystems (reactions, genes):
- Glycerophospholipid metabolism: 198, 78
- Exchange/demand reaction: 198, 131
- Transport, extracellular: 195, 204
- Fatty acid synthesis: 145, 30
- Cell wall biosynthesis: 78, 55
- Nucleotide interconversion: 71, 66
- Valine, leucine, and isoleucine metabolism: 48, 59
- Arginine and proline metabolism: 40, 54
- Xenobiotics metabolism: 36, 35
- Methionine and cysteine metabolism: 34, 54
- Glycolysis/gluconeogenesis: 34, 66
- Folate metabolism: 29, 38
- Pentose phosphate pathway: 28, 40
- Reactions with no subsystem: 27, 48
- Glycine, serine, alanine, and threonine metabolism: 26, 35
- Pentose and glucuronate interconversions: 24, 47
- Starch and sucrose metabolism: 24, 19
- Pyruvate metabolism: 22, 41
- Fructose and mannose metabolism: 21, 39
- Pyrimidine synthesis: 21, 17
- Citric acid cycle: 20, 27
- Flavonoid, isoflavonoid, and polyphenol metabolism: 20, 14
- Terpenoid backbone biosynthesis: 20, 19
- Pyrimidine catabolism: 19, 21
- Peptide metabolism: 19, 6
- Ubiquinone and other terpenoid-quinone biosynthesis: 19, 13
- Miscellaneous: 18, 42
- Thiamine metabolism: 18, 33
- Histidine metabolism: 18, 30
- NAD metabolism: 17, 22
- Propanoate metabolism: 15, 33
- Butanoate metabolism: 15, 27
- Purine catabolism: 15, 22
- Glutamate metabolism: 15, 25
- Fatty acid oxidation: 15, 26
- Aminosugar metabolism: 15, 30
- Tryptophan metabolism: 14, 32
- Alanine and aspartate metabolism: 14, 24
- Phenylalanine metabolism: 14, 29
- Lysine metabolism: 13, 22
- Vitamin B12 metabolism: 13, 11
- CoA synthesis: 12, 13
- Glyoxylate and dicarboxylate metabolism: 12, 23
- Purine synthesis: 12, 16
- Vitamin B2 metabolism: 12, 17
- Inositol phosphate metabolism: 11, 12
- Glutathione metabolism: 10, 15
- Urea cycle: 10, 13
- Sulfur metabolism: 10, 26
- Biotin metabolism: 10, 14
- Heme synthesis: 10, 15
- Beta-alanine metabolism: 9, 21
- Galactose metabolism: 9, 18
- Vitamin B6 metabolism: 8, 13
- Plant polysaccharide degradation: 8, 10
- N-glycan degradation: 8, 9
- Tyrosine metabolism: 7, 27
- Drug metabolism: 7, 7
- Nucleotide sugar metabolism: 7, 17
- Benzoate degradation: 6, 6
- Methane metabolism: 6, 9
- Sphingolipid metabolism: 6, 5
- Unassigned: 6, 6
- Ascorbate and aldarate metabolism: 5, 10
- Cholesterol metabolism: 5, 10
- Squalene and cholesterol synthesis: 5, 6
- O-glycan degradation: 5, 2
- Aminobenzoate degradation: 4, 9
- Nucleotide salvage pathway: 4, 6
- Phenylpropanoid biosynthesis: 4, 2
- Bile acid metabolism: 4, 15
- Vitamin A metabolism: 4, 8
- Selenoamino acid metabolism: 4, 12
- Nitrogen metabolism: 4, 3
- Zeatin biosynthesis: 3, 3
- Fluorobenzoate degradation: 3, 1
- Steroid metabolism: 3, 4
- Dioxin degradation: 3, 1
- Tetrahydrobiopterin metabolism: 3, 6
- Others: 3, 5
- Geraniol degradation: 3, 6
- Lipopolysaccharide biosynthesis: 3, 5
- Fatty acid biosynthesis: 3, 2
- ROS detoxification: 3, 14
- D-Arginine and D-ornithine metabolism: 2, 1
- Toluene degradation: 2, 3
- Carbon fixation pathways in prokaryotes: 2, 10
- Tropane, piperidine and pyridine alkaloid biosynthesis: 2, 2
- Atrazine degradation: 2, 4
- Oxidative phosphorylation: 2, 6
- tRNA Charging: 2, 3
- Biosynthesis of siderophore group nonribosomal peptides: 2, 7
- Taurine and hypotaurine metabolism: 2, 3
- Histone phosphorylation: 2, 4
- Limonene and pinene degradation: 2, 2
- Naphthalene degradation: 2, 4
- Bile acid synthesis: 2, 8
- Indole alkaloid biosynthesis: 1, 1
- C5-branched dibasic acid metabolism: 1, 1
- Nicotine degradation: 1, 1
- Heparan sulfate degradation: 1, 1
- Glycosphingolipid metabolism: 1, 2
- Arachidonic acid metabolism: 1, 1
- Primary amine metabolism: 1, 1
- Cyanoamino acid metabolism: 1, 4
- Porphyrin and chlorophyll metabolism: 1, 5
- Lipoate metabolism: 1, 1
- Carbon fixation in photosynthetic organisms: 1, 2
- Isoquinoline alkaloid biosynthesis: 1, 1
- CoA catabolism: 1, 1